SRR22360836_bin.7 (ParkinsonLab/Chicken_microbiome): genome-scale metabolic model of an organism or community that the file does not name
File Caccenecus_avistercoris_corn_gapFilled_adapted.xml in the GitHub repository ParkinsonLab/Chicken_microbiome.
SRR22360836_bin.7_corn_absorbed_2fibre_gapFilled

The model has 655 reactions, 705 metabolites and 75 genes. Metabolites by compartment: cytosol 615, extracellular space 90.

Subsystems (reactions, genes):
- Reactions with no subsystem: 341, 11
- Exchange and demand reactions: 92, 0
- L-tryptophan degradation V (side chain pathway): 30, 2
- methylglyoxal degradation III: 26, 1
- ethanol degradation II: 24, 4
- aromatic biogenic amine degradation (bacteria): 24, 3
- octane oxidation: 23, 3
- hypotaurine degradation: 23, 3
- limonene degradation IV (anaerobic): 23, 3
- heterolactic fermentation: 15, 7
- Bifidobacterium shunt: 14, 6
- BIFIDOSHUNT2: 14, 6
- glycolysis III (from glucose): 13, 5
- glycolysis I (from glucose 6-phosphate): 13, 5
- glycolysis II (from fructose 6-phosphate): 13, 5
- tRNA charging: 13, 15
- Entner-Doudoroff pathway III (semi-phosphorylative): 11, 3
- PEPTIDOGLYCANSYN-PWY2: 8, 6
- iso-bile acids biosynthesis I: 8, 2
- bile acids 3-O-epimerization: 8, 2
- UDP-N-acetylmuramoyl-pentapeptide biosynthesis II (lysine-containing): 6, 5
- UDP-N-acetylmuramoyl-pentapeptide biosynthesis I (meso-diaminopimelate containing): 6, 5
- UDP-N-acetylmuramoyl-pentapeptide biosynthesis III (meso-diaminopimelate containing): 6, 5
- L-cysteine biosynthesis III (from L-homocysteine): 6, 1
- mandelate degradation I: 6, 1
- 1,3-dimethylbenzene degradation to 3-methylbenzoate: 6, 1
- 1,4-dimethylbenzene degradation to 4-methylbenzoate: 6, 1
- 3-chlorotoluene degradation II: 6, 1
- D-phenylglycine degradation: 6, 1
- toluene degradation to benzoate: 6, 1
- Dummy subsystem: 6, 2
- gluconeogenesis I: 5, 4
- formaldehyde assimilation I (serine pathway): 5, 3
- purine nucleobases degradation II (anaerobic): 5, 3
- dTDP-L-rhamnose biosynthesis: 5, 1
- glucose and glucose-1-phosphate degradation: 5, 1
- glycogen degradation I: 5, 1
- glycogen biosynthesis I (from ADP-D-Glucose): 5, 1
- sucrose degradation II (sucrose synthase): 5, 1
- sucrose degradation IV (sucrose phosphorylase): 5, 1
- GDP-glucose biosynthesis: 5, 1
- streptomycin biosynthesis: 5, 1
- glycogen degradation II: 5, 1
- starch biosynthesis: 5, 1
- D-galactose degradation I (Leloir pathway): 5, 1
- UDP-alpha-D-glucose biosynthesis I: 5, 1
- glycogen biosynthesis III (from alpha-maltose 1-phosphate): 5, 1
- glucosylglycerol biosynthesis: 5, 1
- CDP-6-deoxy-D-gulose biosynthesis: 5, 1
- 4-nitrotoluene degradation I: 5, 3
- p-cymene degradation to p-cumate: 5, 3
- (-)-dehydrodiconiferyl alcohol degradation: 5, 3
- pinoresinol degradation: 5, 1
- peptidoglycan maturation (meso-diaminopimelate containing): 5, 3
- 4-aminobutanoate degradation III: 4, 1
- L-lysine degradation I: 4, 3
- L-lysine degradation X: 4, 3
- N10-formyl-tetrahydrofolate biosynthesis: 4, 2
- folate transformations I: 4, 2
- purine ribonucleosides degradation: 4, 2
- 4-nitrophenol degradation I: 4, 1
- 4-hydroxyacetophenone degradation: 4, 1
- bile acid 7alpha-dehydroxylation: 4, 1
- bile acid 7beta-dehydroxylation: 4, 1
- BAI-PWY: 4, 1
- pyrimidine deoxyribonucleotides de novo biosynthesis II: 4, 1
- adenosine deoxyribonucleotides de novo biosynthesis II: 4, 1
- guanosine deoxyribonucleotides de novo biosynthesis II: 4, 1
- ppGpp biosynthesis: 3, 1
- peptidoglycan recycling I: 3, 2
- myo-inositol degradation I: 3, 1
- beta-alanine degradation II: 3, 1
- acrylate degradation: 3, 1
- propanoyl-CoA degradation II: 3, 1
- L-methionine biosynthesis I: 3, 2
- putrescine degradation I: 3, 3
- putrescine degradation IV: 3, 3
- putrescine degradation V: 3, 3
- 2,4-dinitrotoluene degradation: 3, 1
- L-valine degradation I: 3, 1
- photorespiration II: 3, 2
- reductive glycine pathway of autotrophic CO2 fixation: 3, 2
- L-lysine biosynthesis I: 3, 2
- L-lysine biosynthesis II: 3, 2
- L-lysine biosynthesis VI: 3, 2
- 1,4-dichlorobenzene degradation: 3, 1
- gamma-hexachlorocyclohexane degradation: 3, 1
- resorcinol degradation: 3, 1
- pentachlorophenol degradation: 3, 1
- 4-nitrophenol degradation II: 3, 1
- 4-sulfocatechol degradation: 3, 1
- 3,5-dichlorocatechol degradation: 3, 1
- 4-chlorocatechol degradation: 3, 1
- 3-chlorocatechol degradation I (ortho): 3, 1
- 4,5-dichlorocatechol degradation: 3, 1
- 3,4,6-trichlorocatechol degradation: 3, 1
- chlorosalicylate degradation: 3, 1
- 2,4,6-trichlorophenol degradation: 3, 1
- 3-chlorocatechol degradation II (ortho): 3, 1
- 2,4,5-trichlorophenoxyacetate degradation: 3, 1
- 4-aminophenol degradation: 3, 1
- gamma-resorcylate degradation II: 3, 1
- gamma-resorcylate degradation I: 3, 1
- m-cresol degradation: 3, 0
- 2,5-xylenol and 3,5-xylenol degradation: 3, 0
- L-ascorbate biosynthesis VI (engineered pathway): 3, 1
- SO4ASSIM-PWY2: 2, 1
- L-lactaldehyde degradation (aerobic): 2, 1
- lactate biosynthesis (archaea): 2, 1
- L-rhamnose degradation II: 2, 1
- guanosine ribonucleotides de novo biosynthesis: 2, 1
- 1,2-dichloroethane degradation: 2, 2
- L-carnitine degradation III: 2, 2
- 4-hydroxyphenylacetate degradation: 2, 1
- CMP-legionaminate biosynthesis I: 2, 1
- UDP-N-acetyl-D-glucosamine biosynthesis I: 2, 1
- S-(6-hydroxy-4-methylhexan-4-yl)-L-cysteinylglycine degradation: 2, 1
- glycine biosynthesis I: 2, 1
- folate polyglutamylation: 2, 1
- glycine betaine degradation I: 2, 1
- glycine betaine degradation III: 2, 1
- pyruvate fermentation to ethanol III: 2, 2
- pyruvate fermentation to butanol I: 2, 2
- 2'-deoxy-alpha-D-ribose 1-phosphate degradation: 2, 1
- Calvin-Benson-Bassham cycle: 2, 2
- pyrimidine ribonucleosides salvage II: 2, 1
- pyrimidine ribonucleosides salvage III: 2, 1
- reductive acetyl coenzyme A pathway I (homoacetogenic bacteria): 2, 1
- formate assimilation into 5,10-methylenetetrahydrofolate: 2, 1
- formaldehyde oxidation VII (THF pathway): 2, 1
- LWP-GS: 2, 1
- 4-hydroxymandelate degradation: 2, 1
- D-arabinose degradation I: 2, 1
- ethylene glycol degradation: 2, 1
- 2-deoxy-D-glucose 6-phosphate degradation: 2, 1
- adenine and adenosine salvage III: 2, 1
- adenine and adenosine salvage V: 2, 1
- purine deoxyribonucleosides degradation I: 2, 1
- adenosine nucleotides degradation II: 2, 1
- pyrimidine deoxyribonucleotides biosynthesis from CTP: 2, 1
- glycine betaine biosynthesis I (Gram-negative bacteria): 2, 1
- choline degradation I: 2, 1
- glycine betaine biosynthesis II (Gram-positive bacteria): 2, 1
- 1,2-propanediol biosynthesis from lactate (engineered): 2, 1
- 4-nitrotoluene degradation II: 2, 1
- 4-chloronitrobenzene degradation: 2, 1
- 2-amino-3-carboxymuconate semialdehyde degradation to 2-hydroxypentadienoate: 2, 1
- 2-aminophenol degradation: 2, 1
- L-lysine biosynthesis III: 2, 1
- L-methionine degradation II: 2, 1
- dimethyl sulfide biosynthesis from methionine: 2, 1
- 4-toluenesulfonate degradation I: 2, 1
- 4-coumarate degradation (anaerobic): 2, 1
- vanillin and vanillate degradation I: 2, 1
- vanillin and vanillate degradation II: 2, 1
- 4-coumarate degradation (aerobic): 2, 1
- trans-caffeate degradation (aerobic): 2, 1
- arsenate detoxification I: 2, 2
- iso-bile acids biosynthesis II: 2, 1
- L-alanine biosynthesis III: 2, 1
- molybdopterin biosynthesis: 2, 1
- thiazole component of thiamine diphosphate biosynthesis II: 2, 1
- thiazole component of thiamine diphosphate biosynthesis I: 2, 1
- [2Fe-2S] iron-sulfur cluster biosynthesis: 2, 1
- tRNA-uridine 2-thiolation and selenation (bacteria): 2, 1
- bis(guanylyl molybdopterin) cofactor sulfurylation: 2, 1
- cytidylyl molybdenum cofactor sulfurylation: 2, 1
- THIAZOLE-SYN-GS1: 2, 1
- methylglyoxal degradation VII: 1, 1
- trans-4-hydroxy-L-proline degradation II: 1, 1
- L-arabinose degradation III: 1, 1
- D-galacturonate degradation II: 1, 1
- D-galactarate degradation II: 1, 1
- D-glucarate degradation II: 1, 1
- D-glucuronate degradation II: 1, 1
- L-lyxonate degradation: 1, 1
- D-xylose degradation V: 1, 1
- glycine biosynthesis III: 1, 1
- formaldehyde oxidation IV (thiol-independent): 1, 1
- 4-aminobutanoate degradation I: 1, 1
- N-methylpyrrolidone degradation: 1, 1
- TCA cycle IV (2-oxoglutarate decarboxylase): 1, 1
- nicotine degradation I (pyridine pathway): 1, 1
- 4-aminobutanoate degradation II: 1, 1
- nicotine degradation II (pyrrolidine pathway): 1, 1
- 3-hydroxypropanoate cycle: 1, 1
- glyoxylate assimilation: 1, 1
- ethanol degradation I: 1, 1
- acetylene degradation: 1, 1
- ethanolamine utilization: 1, 1
- L-valine degradation II: 1, 1
- pyruvate fermentation to ethanol I: 1, 1
- pyruvate fermentation to ethanol II: 1, 1
- 3-methylbutanol biosynthesis (engineered): 1, 1
- (S)-propane-1,2-diol degradation: 1, 1
- pyruvate fermentation to isobutanol (engineered): 1, 1
- butanol and isobutanol biosynthesis (engineered): 1, 1
- ethylene glycol biosynthesis (engineered): 1, 1
- erythritol biosynthesis I: 1, 1
- 4-deoxy-L-threo-hex-4-enopyranuronate degradation: 1, 1
- 3,6-anhydro-alpha-L-galactopyranose degradation: 1, 1
- purine nucleobases degradation I (anaerobic): 1, 1
- tetrahydrofolate salvage from 5,10-methenyltetrahydrofolate: 1, 1
- GDP-mannose biosynthesis: 1, 1
- beta-(1,4)-mannan degradation: 1, 1
- beta-1,4-D-mannosyl-N-acetyl-D-glucosamine degradation: 1, 1
- pyridoxal 5'-phosphate biosynthesis I: 1, 1
- purine deoxyribonucleosides salvage: 1, 1
- pyruvate fermentation to (S)-acetoin: 1, 1
- L-lysine degradation IV: 1, 1
- phenylethylamine degradation I: 1, 1
- L-phenylalanine degradation II (anaerobic): 1, 1
- phenylethylamine degradation II: 1, 1
- styrene degradation: 1, 1
- phenylethanol degradation: 1, 1
- TYR-DEG-4HPAC: 1, 1
- catechol degradation to 2-hydroxypentadienoate II: 1, 1
- protocatechuate degradation III (para-cleavage pathway): 1, 1
- 4-amino-3-hydroxybenzoate degradation: 1, 1
- 2,3-dihydroxybenzoate degradation: 1, 1
- naphthalene degradation (aerobic): 1, 1
- carbaryl degradation: 1, 1
- L-arginine degradation VIII (arginine oxidase pathway): 1, 1
- L-arginine degradation IX (arginine:pyruvate transaminase pathway): 1, 1
- protocatechuate degradation I (meta-cleavage pathway): 1, 1
- cyclohexanol degradation: 1, 1
- nylon-6 oligomer degradation: 1, 1
- sulfoacetaldehyde degradation II: 1, 1
- fluoroacetate and fluorothreonine biosynthesis: 1, 1
- PI-ABC-TRANS: 1, 1
- molybdenum cofactor biosynthesis: 1, 2
- arsenate detoxification III (mycothiol): 1, 1
- arsenate detoxification II: 1, 1
- roxarsone degradation I: 1, 1
- pyruvate fermentation to butanoate: 1, 1
- reductive TCA cycle I: 1, 1
- incomplete reductive TCA cycle: 1, 1
- reductive TCA cycle II: 1, 1
- reductive monocarboxylic acid cycle: 1, 1
- pyruvate fermentation to acetone: 1, 1
- pyruvate fermentation to hexanol (engineered): 1, 1
- isopropanol biosynthesis (engineered): 1, 1
- PWY-8189: 1, 1
- PWY-8275: 1, 1
- lactate fermentation to acetate, CO2 and hydrogen (Desulfovibrionales): 1, 1
- PYR-ACCOA-FROX: 1, 1
- L-selenocysteine biosynthesis I (bacteria): 1, 1
- queuosine biosynthesis: 1, 1
- queuosine biosynthesis III (queuosine salvage): 1, 1
- acyl-[acyl-carrier protein] thioesterase pathway: 1, 1
- palmitoleate biosynthesis II (plants and bacteria): 1, 1
- palmitate biosynthesis II (type II fatty acid synthase): 1, 1
- cis-vaccenate biosynthesis: 1, 1
- stearate biosynthesis II (bacteria and plants): 1, 1
- palmitate biosynthesis I (type I fatty acid synthase): 1, 1
- palmitoleate biosynthesis I (from (5Z)-dodec-5-enoate): 1, 1
- bacterial bioluminescence: 1, 1
- mycobacterial sulfolipid biosynthesis: 1, 1
- anteiso-branched-chain fatty acid biosynthesis: 1, 1
- odd iso-branched-chain fatty acid biosynthesis: 1, 1
- even iso-branched-chain fatty acid biosynthesis: 1, 1
- PWY-8279: 1, 1
- stearate biosynthesis IV: 1, 1
- tetrapyrrole biosynthesis I (from glutamate): 1, 1
- glutaminyl-tRNAgln biosynthesis via transamidation: 1, 1

Biomass reaction Bacterial Gram-positive biomass reaction: 36.5026 H2O + 41.3099 ATP + 0.00516549 NAD + 0.00516549 NADP + 0.31049 L-Alanine + 0.475007 Glycine + 0.0652348 GTP + 0.0401911 CTP + 0.0434226 UTP + 0.00516549 CoA + 0.302882 L-Glutamine + 0.302882 L-Glutamate + 0.0660921 L-Cysteine + 0.25153 L-Serine + 0.00516549 Tetrahydrofolate + 0.0142772 dATP + 0.00516549 10-Formyltetrahydrofolate + 0.02779 dGTP + 0.00729432 Mn2+ + 0.00729432 Zn2+ + 0.186865 L-Proline + 0.00729432 Co2+ + 0.00729432 fe3 + 0.00729432 Ca2+ + 0.00729432 Cu2+ + 0.00729432 Fe2+ + 0.128856 L-Tyrosine + 0.172125 L-Asparagine + 0.0950965 L-Histidine + 0.313819 L-Isoleucine + 0.131709 L-Methionine + 0.21682 L-Threonine + 0.0632392 L-Tryptophan + 0.357087 L-Valine + 0.00516549 ACP + 0.00729432 K+ + 0.375631 L-Lysine + 0.00729432 Mg + 0.02779 dCTP + 0.0142772 TTP + 0.224428 L-Arginine + 0.172125 L-Aspartate + 0.403209 L-Leucine + 0.204458 L-Phenylalanine + 0.00729432 Sulfate + 0.00729432 Cl- + 0.00516549 GSH + 0.00516549 S-Adenosyl-L-methionine + 0.00516549 FAD + 0.00516549 TPP + 0.00516549 Putrescine + 0.00516549 Spermidine + 0.00516549 5-Methyltetrahydrofolate + 0.00516549 Pyridoxal phosphate + 0.00516549 Riboflavin + 0.00516549 Heme + 0.00516549 Calomide + 0.00516549 Siroheme + 0.00868944 Phosphatidylglycerol dioctadecanoyl + 0.00868944 Stearoylcardiolipin (B. subtilis) + 0.00868944 Diisoheptadecanoylphosphatidylglycerol + 0.00868944 Isoheptadecanoylcardiolipin (B. subtilis) + 0.00868944 Dianteisoheptadecanoylphosphatidylglycerol + 0.00868944 Anteisoheptadecanoylcardiolipin (B. subtilis) + 0.00868944 phosphatidylethanolamine dioctadecanoyl + 0.00868944 Dianteisoheptadecanoylphosphatidylethanolamine + 0.00868944 Diisoheptadecanoylphosphatidylethanolamine + 0.00189231 Bactoprenyl diphosphate + 0.00189231 tcam + 0.00189231 Peptidoglycan polymer (n subunits) + 0.00189231 glycerol teichoic acid (n=45), linked, unsubstituted + 0.00189231 glycerol teichoic acid (n=45), linked, D-ala substituted + 0.00189231 glycerol teichoic acid (n=45), linked, glucose substituted + 0.00189231 Stearoyllipoteichoic acid (n=24), linked, unsubstituted + 0.00189231 Isoheptadecanoyllipoteichoic acid (n=24), linked, unsubstituted + 0.00189231 Anteisoheptadecanoyllipoteichoic acid (n=24), linked, unsubstituted + 0.00189231 Stearoyllipoteichoic acid (n=24), linked, glucose substituted + 0.00189231 Isoheptadecanoyllipoteichoic acid (n=24), linked, glucose substituted + 0.00189231 Anteisoheptadecanoyllipoteichoic acid (n=24), linked, glucose substituted + 0.00189231 Stearoyllipoteichoic acid (n=24), linked, N-acetyl-D-glucosamine + 0.00189231 Isoheptadecanoyllipoteichoic acid (n=24), linked, N-acetyl-D-glucosamine + 0.00189231 Anteisoheptadecanoyllipoteichoic acid (n=24), linked, N-acetyl-D-glucosamine + 0.00189231 Stearoyllipoteichoic acid (n=24), linked, D-alanine substituted + 0.00189231 Isoheptadecanoyllipoteichoic acid (n=24), linked, D-alanine substituted + 0.00189231 Anteisoheptadecanoyllipoteichoic acid (n=24), linked, D-alanine substituted => 41.2497 Phosphate + 41.257 ADP + 41.257 H+ + 0.285898 PPi + 0.00516549 apo-ACP + 0.00516549 Dimethylbenzimidazole + 0.00516549 Cobinamide + 0.00756924 Peptidoglycan polymer (n-1 subunits) + Biomass